Vitamin B2 metabolism in Lactobacillus paracasei 32G
Subsystem of AGORA2 Lactobacillus paracasei 32G, a genome-scale metabolic model of Lactobacillus paracasei 32G, version 2.01. It holds 4 reactions and 4 genes.
Reactions are grouped by the subsystem they have in other AGORA2 strains.

- 4 Fe2+ + 4 H+ + O2 => 4 Fe3+ + 2 H2O in the cytoplasm. Ferroxidase (EC 1.16.3.1), encoded by LCA32G_RS00485.
- ATP + GTP => AMP + Guanosine 3-diphosphate 5-triphosphate + H+ in the cytoplasm. GTP diphosphokinase (EC 2.7.6.5), encoded by LCA32G_RS08085 or WP_003565701.1.
- ATP + Riboflavin => ADP + FMN + H+ in the cytoplasm. Riboflavin Kinase (EC 2.7.1.26), encoded by 1051652.3.1813_17_19.peg.
- ATP + FMN + H+ => FAD + Diphosphate in the cytoplasm. FMN Adenylyltransferase (EC 2.7.7.2), encoded by 1051652.3.1813_17_19.peg.